reduced_model_S23 (LewisLabUCSD/iCHO3K): N-GLYCAN METABOLISM
Organism: an organism or community that the file does not name
29 reactions and 29 genes.

- udpgalactose + d-galactosyl-n-acylsphingosine → H+ + udp c9h11n2o12p2 + digalactosylceramide in the Golgi apparatus. UDP-GlcNAc:betaGal beta-1,3-N-acetylglucosaminyltransferase 3, Golgi apparatus, encoded by A4galt.
- gdp-d-mannose + alpha-d-mannosyl-beta-d-mannosyl-diacylchitobiosyldiphosphodolichol → H+ + gdp c10h12n5o11p2 + (alpha-d-mannosyl)2-beta-d-mannosyl-diacetylchitobiosyldiphosphodolichol in the cytosol. Glycolipid 1,6-alpha-D-mannosyltransferase (CHO), no gene assigned.
- gdp-d-mannose + (alpha-d-mannosyl)2-beta-d-mannosyl-diacetylchitobiosyldiphosphodolichol → H+ + gdp c10h12n5o11p2 + (alpha-d-mannosyl)3-beta-d-mannosyl-diacetylchitodiphosphodolichol in the cytosol. Glycolipid 1,2-alpha-D-mannosyltransferase, encoded by Alg11 or LOC100765573.
- gdp-d-mannose + (alpha-d-mannosyl)3-beta-d-mannosyl-diacetylchitodiphosphodolichol → H+ + gdp c10h12n5o11p2 + (alpha-d-mannosyl)4-beta-d-mannosyl-diacetylchitobiosyldiphosphodolichol in the cytosol. Glycolipid 1,2-alpha-D-mannosyltransferase, encoded by Alg11 or LOC100765573.
- gdp-d-mannose + (glcnac)2 (man)4 (pp-dol)1 ⇌ gdp c10h12n5o11p2 + (alpha-d-mannosyl)4-beta-d-mannosyl-diacetylchitobiosyldiphosphodolichol in the cytosol. GAUGE-R06128, no gene assigned.
- h2o + n-acetyl-beta-d-glucosaminyl-1,2-alpha-d-mannosyl-1,3-(n-acetyl-beta-d-glucosaminyl-1,2-alpha-d-mannosyl-1,6)-(n-acetyl-beta-d-glucosaminyl-1,4)-beta-d-mannosyl-1,4-n-acetyl-beta-d-glucosaminyl-r → n2m2nmasn (w/o peptide linkage) + protein-linked asparagine residue (n-glycosylation site) in the lysosome. glycosylasparaginase, lysosomal, encoded by Aga.
- h2o + n2m2nmasn (w/o peptide linkage) → n-acetyl-d-glucosamine + reducing glcnac removed form of n2m2nmasn (w/o peptide) in the lysosome. endo-beta-N-acetylglucosaminidase, lysosomal, no gene assigned.
- 3 h2o + reducing glcnac removed form of n2m2nmasn (w/o peptide) → 3 n-acetyl-d-glucosamine + (alpha-d-mannosyl)2-beta-d-mannosyl-n-acetylglucosamine in the lysosome. beta-N-acetylhexosaminidase, lysosomal, encoded by LOC100756663 or LOC100756951 or LOC100766960 or Hexa or Hexd.
- 2 h2o + (alpha-d-mannosyl)2-beta-d-mannosyl-n-acetylglucosamine → 2 d-mannose + beta-1,4-mannose-n-acetylglucosamine in the lysosome. alpha-mannosidase, lysosomal, encoded by Man2b1 or Man2b2.
- h2o + beta-1,4-mannose-n-acetylglucosamine → n-acetyl-d-glucosamine + d-mannose in the lysosome. beta-mannosidase, lysosomal, encoded by Manba or LOC103159932.
- h2o + de-fuc form of pa6 → de-fuc form of pa6 (w/o peptide linkage) + protein-linked asparagine residue (n-glycosylation site) in the lysosome. glycosylasparaginase, lysosomal, encoded by Aga.
- h2o + de-fuc form of pa6 (w/o peptide linkage) → n-acetyl-d-glucosamine + de-fuc, reducing glcnac removed form of pa6 (w/o peptide linkage) in the lysosome. endo-beta-N-acetylglucosaminidase, lysosomal, no gene assigned.
- 2 h2o + de-fuc, reducing glcnac removed form of pa6 (w/o peptide linkage) → de-fuc, reducing glcnac removed, de-sia form of pa6 (w/o peptide linkage) + 2 n-acetylneuraminate in the lysosome. sialidase, lysosomal, encoded by Galns and Glb1 and Neu1 and Ctsa.
- 2 h2o + de-fuc, reducing glcnac removed, de-sia form of pa6 (w/o peptide linkage) → de-fuc, reducing glcnac removed, de-sia, de-gal form of pa6 (w/o peptide linkage) + 2 d-galactose in the lysosome. beta-galactosidase, lysosomal, encoded by (Galns and Glb1 and Ctsa) or (Glb1 and Ctsa).
- 2 h2o + de-fuc, reducing glcnac removed, de-sia, de-gal form of pa6 (w/o peptide linkage) → 2 n-acetyl-d-glucosamine + (alpha-d-mannosyl)2-beta-d-mannosyl-n-acetylglucosamine in the lysosome. beta-N-acetylhexosaminidase, lysosomal, encoded by LOC100756663 or LOC100756951 or LOC100766960 or Hexa or Hexd.
- gdp-d-mannose + alpha-d-mannosyl-beta-d-mannosyl-diacylchitobiosyldiphosphodolichol ⇌ gdp c10h12n5o11p2 + (glcnac)2 (man)3 (pp-dol)1 in the cytosol. GAUGE-R06238, encoded by Alg2.
- 2 gdp-d-mannose + (glcnac)2 (man)3 (pp-dol)1 ⇌ 2 H+ + 2 gdp c10h12n5o11p2 + (glcnac)2 (man)4 (pp-dol)1 in the cytosol. GDP-Man:Man3GlcNAc2-PP-dolichol alpha-1,2-mannosyltransferase (EC 2.4.1.131), encoded by LOC100765573 or Alg11.
- udp-n-acetyl-d-glucosamine + nmser → udp c9h11n2o12p2 + n2mser in the Golgi apparatus. Mannosyl (Alpha-1,6-)-Glycoprotein Beta-1,6-N-Acetyl-Glucosaminyltransferase, encoded by Mgat5b.
- cmp-n-acetylneuraminate + galactosyl, n-acetylglucosaminyl, fucosyl-polypeptide → cmp c9h12n3o8p + n-acetylneuraminate, galactosyl, n-acetylglucosaminyl, fucosyl-polypeptide in the Golgi apparatus. CMP-N-acetylneuraminate:beta-D-galactosyl-(1->4)-N-acetyl-beta-D-glucosamine alpha-(2->6)-N-acetylneuraminyltransferase, encoded by St6gal1 or St6gal2.
- dolichyl beta-d-glucosyl phosphate [cytosol] → dolichyl beta-d-glucosyl phosphate [endoplasmic reticulum]. Dolichyl beta-D-glucosyl phosphate flippase (CHO), no gene assigned.
- h2o + dolichyl beta-d-glucosyl phosphate → H+ + d-glucose + dolichyl phosphate(2-) in the endoplasmic reticulum. Dolichyl-beta-D-glucosyl-phosphate dolichylphosphohydrolase (CHO), no gene assigned.
- dolichyl phosphate(2-) [endoplasmic reticulum] → dolichyl phosphate(2-) [cytosol]. dolichol phosphate flippase (CHO), no gene assigned.
- gdp-d-mannose + dolichyl phosphate(2-) → gdp c10h12n5o11p2 + dolichyl phosphate d-mannose in the cytosol. Dolichyl-phosphate D-mannosyltransferase (CHO), encoded by Dpm3 and Dpm2 and Dpm1.
- dolichyl phosphate d-mannose [cytosol] → dolichyl phosphate d-mannose [endoplasmic reticulum]. dolichol-phosphate mannose flippase (CHO), no gene assigned.
- dolichyl phosphate(2-) + udpglucose → udp c9h11n2o12p2 + dolichyl beta-d-glucosyl phosphate in the cytosol. UDPglucose:dolichyl-phosphate beta-D-glucosyltransferase (CHO) (EC 2.4.1.117), encoded by Alg5.
- 7 isopentenyl diphosphate + farnesyl diphosphate → 7 diphosphate + all trans decaprenyl diphosphate in the cytosol. decaprenyl-diphosphate synthase (EC 2.5.1.91), encoded by Pdss1 and Pdss2.
- isopentenyl diphosphate + farnesyl diphosphate → diphosphate + trans,trans,cis-geranylgeranyl diphosphate in the cytosol. farnesyltranstransferase (trans,trans,cis-geranylgeranyl diphosphate-generating) (EC 2.5.1.-), encoded by Ggps1.
- diphosphate + trans,trans,cis-geranylgeranyl diphosphate ⇌ dimethylallyl diphosphate + farnesyl diphosphate in the cytosol. (2E, 6E)-Farnesyl Diphosphate Synthase, encoded by Ggps1 or Fdps.
- dimethylallyl diphosphate [cytosol] + isopentenyl diphosphate [cytosol] ⇌ diphosphate [mitochondrion] + geranyl diphosphate [cytosol]. GAUGE-R01658, encoded by Fdps or Ggps1.

Genes: Man2b1, Man2b2, LOC100756663, LOC100756951, LOC100766960, Hexa, Hexd, Manba, LOC103159932, A4galt, Dpm3, Dpm2, Dpm1, Pdss1, Pdss2, Ggps1, Alg11, LOC100765573, Galns, Glb1, Ctsa, Aga, Fdps, Alg2, Neu1, Alg5, Mgat5b, St6gal1, St6gal2